Cardiolipin Biosynthesis CL(16:1(9Z)/16:1(9Z)/22:5(7Z,10Z,13Z,16Z,19Z)/20:4(5Z,8Z,11Z,14Z)) (SMP0077787, PW078803)

Organism: Bos taurus
Category: Metabolite Pathway / Metabolic
Propagated by homology from SMP0027589

Description:
Cardiolipin (CL) is an important component of the inner mitochondrial membrane where it constitutes about 20% of the total lipid composition. It is essential for the optimal function of numerous enzymes that are involved in mitochondrial energy metabolism. (Wikipedia) Cardiolipin biosynthesis occurs mainly in the mitochondria, but there also exists an alternative synthesis route for CDP-diacylglycerol that takes place in the endoplasmic reticulum. This second route may supplement this pathway. All membrane-localized enzymes are coloured dark green in the image. First, dihydroxyacetone phosphate (or glycerone phosphate) from glycolysis is used by the cytosolic enzyme glycerol-3-phosphate dehydrogenase [NAD(+)] to synthesize sn-glycerol 3-phosphate. Second, the mitochondrial outer membrane enzyme glycerol-3-phosphate acyltransferase esterifies an acyl-group to the sn-1 position of sn-glycerol 3-phosphate to form 1-acyl-sn-glycerol 3-phosphate (lysophosphatidic acid or LPA). Third, the enzyme 1-acyl-sn-glycerol-3-phosphate acyltransferase converts LPA into phosphatidic acid (PA or 1,2-diacyl-sn-glycerol 3-phosphate) by esterifying an acyl-group to the sn-2 position of the glycerol backbone. PA is then transferred to the inner mitochondrial membrane to continue cardiolipin synthesis. Fourth, magnesium-dependent phosphatidate cytidylyltransferase catalyzes the conversion of PA into CDP-diacylglycerol. Fifth, CDP-diacylglycerol--glycerol-3-phosphate 3-phosphatidyltransferase synthesizes phosphatidylglycerophosphate (PGP). Sixth, phosphatidylglycerophosphatase and protein-tyrosine phosphatase dephosphorylates PGP to form phosphatidylglycerol (PG). Last, cardiolipin synthase catalyzes the synthesis of cardiolipin by transferring a phosphatidyl group from a second CDP-diacylglycerol to PG. It requires a divalent metal cation cofactor.

Reactions:
1. NADH + Dihydroxyacetone phosphate + Hydrogen Ion => NAD + Glycerol 3-phosphate; enzyme: Glycerol-3-phosphate dehydrogenase [NAD(+)], cytoplasmic (GPD1)
2. Palmitoleyl-CoA + Glycerol 3-phosphate => Coenzyme A + LPA(16:1(9Z)/0:0); enzyme: Dihydroxyacetone phosphate acyltransferase (GNPAT)
3. LPA(16:1(9Z)/0:0) + Palmitoleyl-CoA => Coenzyme A + PA(16:1(9Z)/16:1(9Z)); enzyme: 1-acyl-sn-glycerol-3-phosphate acyltransferase delta (AGPAT4)
4. Transport: PA(16:1(9Z)/16:1(9Z)) [Mitochondrial Outer Membrane] => PA(16:1(9Z)/16:1(9Z)) [Mitochondrial Inner Membrane]
5. Cytidine triphosphate + PA(16:1(9Z)/16:1(9Z)) => CDP-DG(16:1(9Z)/16:1(9Z)) + Pyrophosphate; enzyme: Phosphatidate cytidylyltransferase 2 (CDS2); EC 2.7.7.41
6. CDP-DG(16:1(9Z)/16:1(9Z)) + Glycerol 3-phosphate => Cytidine monophosphate + PGP(16:1(9Z)/16:1(9Z)); enzyme: CDP-diacylglycerol--glycerol-3-phosphate 3-phosphatidyltransferase, mitochondrial (PGS1); EC 2.7.8.5
7. PGP(16:1(9Z)/16:1(9Z)) + Water => PG(16:1(9Z)/16:1(9Z)) + Phosphate; enzyme: Protein tyrosine phosphatase, mitochondrial 1 (PTPMT1)
8. CDP-DG(22:5(7Z,10Z,13Z,16Z,19Z)/20:4(5Z,8Z,11Z,14Z)) + PG(16:1(9Z)/16:1(9Z)) => Cytidine monophosphate + CL(16:1(9Z)/16:1(9Z)/22:5(7Z,10Z,13Z,16Z,19Z)/20:4(5Z,8Z,11Z,14Z)); enzyme: CRLS1 protein (CRLS1)

Linked pathways:
Glycolysis via Dihydroxyacetone phosphate

Proteins:
Glycerol-3-phosphate dehydrogenase [NAD(+)], cytoplasmic (GPD1, Q5EA88); Phosphatidate cytidylyltransferase 2 (CDS2, A0JNC1); Dihydroxyacetone phosphate acyltransferase (GNPAT, A4IF87); CDP-diacylglycerol--glycerol-3-phosphate 3-phosphatidyltransferase, mitochondrial (PGS1, Q2KJ28); CRLS1 protein (CRLS1, A5PJS7); Protein tyrosine phosphatase, mitochondrial 1 (PTPMT1, Q2NKZ7); 1-acyl-sn-glycerol-3-phosphate acyltransferase delta (AGPAT4, Q5E9R2)

Metabolites:
CDP-DG(16:1(9Z)/16:1(9Z)); CDP-DG(22:5(7Z,10Z,13Z,16Z,19Z)/20:4(5Z,8Z,11Z,14Z)); CL(16:1(9Z)/16:1(9Z)/22:5(7Z,10Z,13Z,16Z,19Z)/20:4(5Z,8Z,11Z,14Z)); Coenzyme A; Cytidine monophosphate; Cytidine triphosphate; Dihydroxyacetone phosphate; Glycerol 3-phosphate; Hydrogen Ion; LPA(16:1(9Z)/0:0); NAD; NADH; PA(16:1(9Z)/16:1(9Z)); PG(16:1(9Z)/16:1(9Z)); PGP(16:1(9Z)/16:1(9Z)); Palmitoleyl-CoA; Phosphate; Pyrophosphate; Water

References:
PMID 22409430, PMID 16305752, PMID 19393038